Fatty Acid Degradation in Thermobaculum terrenum ATCC BAA-798
Subsystem of KBase model GCF_000025005.1, a genome-scale metabolic model of Thermobaculum terrenum ATCC BAA-798. It holds 4 reactions and 5 genes.
The model file names no subsystems; reactions are grouped by the subsystem or pathway that their identifiers have in BiGG, VMH, KEGG or MetaCyc, so a group may be only a fragment of its pathway.

1. Acetyl-CoA:acetyl-CoA C-acetyltransferase, EC 2.3.1.9
   2 Acetyl-CoA ⇌ CoA + Acetoacetyl-CoA  (cytosol)
   Genes: TTER_RS01805

2. acyl-CoA dehydrogenase (octanoyl-CoA)
   NADH + H+ + (2E)-Octenoyl-CoA → NAD + Octanoyl-CoA  (cytosol)
   Genes: TTER_RS06015 and TTER_RS01810 and TTER_RS01800

3. acyl-CoA dehydrogenase (tetradecanoyl-CoA)
   NADH + H+ + (2E)-Tetradecenoyl-CoA → NAD + Myristoyl-CoA  (cytosol)
   Genes: TTER_RS06015 and TTER_RS01810 and TTER_RS01800

4. (S)-3-Hydroxybutanoyl-CoA hydro-lyase, EC 4.2.1.-, 4.2.1.17, 4.2.1.55
   (S)-3-Hydroxybutyryl-CoA ⇌ H2O + Crotonyl-CoA  (cytosol)
   Genes: TTER_RS00025